Cyclic nucleotide metabolism in Saccharomyces cerevisiae S288C
Subsystem of TFA model of The Consensus Genome-Scale Metabolic Model of Yeast (SchubertP/DeleteriousGenes), a genome-scale metabolic model of Saccharomyces cerevisiae S288C. It holds 3 reactions and 1 gene.

reaction | equation | compartment | EC | gene rule | PMID
ADP-ribose 2,3-cyclic phosphodiesterase | 2',3'-cyclic AMP + H2O => adenosine 2'-phosphate + H+ + flux forward coupling for R_23CAPPD | cytoplasm | 3.1.4.37 | CPD1 | 10734185
cyclic phosphodiesterase | H2O + 2',3'-cyclic UMP => H+ + uridine 2'-phosphate + flux forward coupling for R_r_4372 | cytoplasm | 3.1.4.37 | CPD1 | -
cyclic phosphodiesterase | H2O + 2',3'-cyclic CMP => H+ + cytidine 2'-phosphate + flux forward coupling for R_r_4388 | cytoplasm | 3.1.4.37 | CPD1 | -